Phosphatidylethanolamine Biosynthesis PE(22:0/18:1(11Z)) (SMP0015641, PW016513)

Organism: Homo sapiens
Category: Metabolite Pathway / Metabolic

Summary
Phosphatidylethanolamines (PE) are a class of phospholipids that incorporate a phosphoric acid headgroup into a diacylglycerol backbone. They are the second most abundant phospholipid in eukaryotic cell membranes, and contrary to phosphatidylcholine, it is concentrated with phosphatidylserine in the cell membrane's inner leaflet. In Homo sapiens, there exist two phosphatidylethanolamine biosynthesis pathways. In the visualization, all enzymes that are dark green in colour are membrane-localized. The first pathway synthesizes phosphatidylethanolamine from ethanolamine via the Kennedy pathway. First, the cytosol-localized enzyme choline/ethanolamine kinase catalyzes the conversion of choline into phosphocholine. Second, choline-phosphate cytidylyltransferase, localized to the endoplasmic reticulum membrane, catalyzes the conversion of phosphocholine to CDP-choline. Last, choline/ethanolaminephosphotransferase catalyzes phosphatidylcholine biosynthesis from CDP-choline. It requires either magnesium or manganese ions as cofactors. Phosphatidylethanolamine is also synthesized from phosphatidylserine at the mitochondrial inner membrane by phosphatidylserine decarboxylase. Phosphatidylserine, itself, is synthesized using a base-exchange reaction with phosphatidylcholine. This reaction is catalyzed by phosphatidylserine synthase which is located in the endoplasmic reticulum membrane.

Proteins
Phosphatidylserine synthase 1 (PTDSS1, P48651); Phosphatidylserine decarboxylase proenzyme (PISD, Q9UG56); Ethanolamine-phosphate cytidylyltransferase (PCYT2, Q99447); Choline/ethanolaminephosphotransferase 1 (CEPT1, Q9Y6K0); Choline kinase alpha (CHKA, P35790)

Metabolites
Adenosine diphosphate; Adenosine triphosphate; CDP-Ethanolamine; Carbon dioxide; Choline; Cytidine monophosphate; Cytidine triphosphate; DG(22:0/18:1(11Z)/0:0); Ethanolamine; Hydrogen Ion; L-Serine; O-Phosphoethanolamine; PC(22:0/18:1(11Z)); PE(22:0/18:1(11Z)); PS(22:0/18:1(11Z)); Pyrophosphate

Reactions and transport
1. L-Serine + PC(22:0/18:1(11Z)) => Choline + PS(22:0/18:1(11Z)); enzyme: Phosphatidylserine synthase 1 (PTDSS1); EC 2.7.8.-
2. PS(22:0/18:1(11Z)) => PE(22:0/18:1(11Z)) + Carbon dioxide; enzyme: Phosphatidylserine decarboxylase proenzyme (PISD)
3. Ethanolamine + Adenosine triphosphate => Adenosine diphosphate + Hydrogen Ion + O-Phosphoethanolamine; enzyme: Choline kinase alpha (CHKA); EC 2.7.1.82
4. Cytidine triphosphate + O-Phosphoethanolamine => CDP-Ethanolamine + Pyrophosphate; enzyme: Ethanolamine-phosphate cytidylyltransferase (PCYT2); EC 2.7.7.14
5. CDP-Ethanolamine + DG(22:0/18:1(11Z)/0:0) => Cytidine monophosphate + PE(22:0/18:1(11Z)); enzyme: Choline/ethanolaminephosphotransferase 1 (CEPT1)

Linked pathways
Phosphatidylcholine Biosynthesis via PC(22:0/18:1(11Z))

References
PMID 22791820, PMID 10893425, PMID 19915674, PMID 1618328, PMID 16554811, PMID 15489334, PMID 9083101, PMID 14702039